Lysine degradation in Pectobacterium sp. (strain SCC3193)
Subsystem of Path2Models BMID000000142797, a genome-scale metabolic model of Pectobacterium sp. (strain SCC3193). It holds 10 reactions and 10 genes.
The model assigns no subsystems; reactions are grouped by the KEGG pathway of their KEGG reaction, so a group may be only a fragment of its pathway. Arrows are two-way because the pipeline did not curate directions.

1. (S)-3-Hydroxybutanoyl-CoA:NAD+ oxidoreductase (MNXR2899_i), EC 1.1.1.157, 1.1.1.211, 1.1.1.35
   H(+) + NADH(2-) + acetoacetyl-CoA(4-) <=> (S)-3-hydroxybutanoyl-CoA(4-) + NAD(+)  (intracellular)
   Genes: W5S_1328 or W5S_4403

2. (S)-3-Hydroxybutanoyl-CoA hydro-lyase (MNXR1863_i), EC 4.2.1.-, 4.2.1.116, 4.2.1.17, 4.2.1.55
   H2O + crotonoyl-CoA(4-) <=> (S)-3-hydroxybutanoyl-CoA(4-)  (intracellular)
   Genes: W5S_1328 or W5S_4403

3. Butanoyl-CoA:(acceptor) 2,3-oxidoreductase (MNXR410_i), EC 1.3.1.44, 1.3.8.1, 1.3.99.2
   H(+) + NADH(2-) + crotonoyl-CoA(4-) <=> butanoyl-CoA + NAD(+)  (intracellular)
   Genes: W5S_3582

4. Acetyl-CoA:acetyl-CoA C-acetyltransferase (MNXR341_i), EC 2.3.1.16, 2.3.1.9
   CoA + acetoacetyl-CoA(4-) <=> 2 acetyl-CoA(4-)  (intracellular)
   Genes: W5S_3169

5. D-Lysine:2-oxocarboxylate aminotransferase (MNXR15177_i), EC 2.6.1.21
   a 2-oxocarboxylate + D-lysinium(1+) <=> a D-amino acid + 6-amino-2-oxohexanoic acid zwitterion  (intracellular)
   Genes: W5S_1288

6. 2-Oxoadipate:lipoamde 2-oxidoreductase(decarboxylating and acceptor-succinylating) (MNXR48472_i), EC 1.2.4.2
   2 H(+) + 2-oxoadipate(2-) + Enzyme N6-(lipoyl)lysine <=> CO(2) + [Dihydrolipoyllysine-residue succinyltransferase] S-glutaryldihydrolipoyllysine  (intracellular)
   Genes: W5S_3091

7. Glutaryl-CoA:dihydrolipoamide S-succinyltransferase (MNXR15077_i), EC 2.3.1.61
   dihydrolipoylprotein + glutaryl-CoA(5-) <=> CoA + [Dihydrolipoyllysine-residue succinyltransferase] S-glutaryldihydrolipoyllysine  (intracellular)
   Genes: W5S_3090

8. L-lysine,NADPH:oxygen oxidoreductase (6-hydroxylating) (MNXR6565_i), EC 1.14.13.59
   H2O + N(6)-hydroxy-L-lysine zwitterion + NADP(+) <=> dioxygen + NADPH + L-lysinium(1+)  (intracellular)
   Genes: W5S_0841

9. N2-citryl-N6-acetyl-N6-hydroxy-L-lysine:N6-acetyl-N6-hydroxy-L-lysine ligase (AMP-forming) (MNXR61345_i), EC 6.3.2.39
   H(+) + diphosphate(3-) + AMP + aerobactin <=> N(6)-acetyl-N(6)-hydroxy-L-lysine zwitterion + ATP + N(2)-citryl-N(6)-acetyl-N(6)-hydroxylysine  (intracellular)
   Genes: W5S_0840

10. citrate:N6-acetyl-N6-hydroxy-L-lysine ligase (AMP-forming) (MNXR61344_i), EC 6.3.2.38
   H(+) + diphosphate(3-) + AMP + N(2)-citryl-N(6)-acetyl-N(6)-hydroxylysine <=> citrate + N(6)-acetyl-N(6)-hydroxy-L-lysine zwitterion + ATP  (intracellular)
   Genes: W5S_0838

Genes: W5S_1328, W5S_4403, W5S_3169, W5S_1288, W5S_3091, W5S_0838, W5S_0841, W5S_3090, W5S_0840, W5S_3582